beta-Alanine metabolism in Homo sapiens
Subsystem of MODELID_2795088 (MelanieFerreira/projeto), a genome-scale metabolic model of Homo sapiens. It holds 5 reactions and 9 genes.

- O2 + H2O + Spermidine → Hydrogen peroxide + 1,3-Diaminopropane + 4-Aminobutanal in the cytosol. Spermidine:(acceptor) oxidoreductase (EC 1.5.99.6), no gene assigned.
- 1,3-Diaminopropane + O2 + H2O → Hydrogen peroxide + Ammonium + beta-Aminopropion aldehyde in the cytosol. _1,3-Diaminopropane:oxygen oxidoreductase (deaminating) (EC 1.4.3.6), encoded by ((AOC3 or AOC1) or AOC2) or AOC2.
- NAD+ + H2O + beta-Aminopropion aldehyde → 2 H+ + NADH + beta-Alanine in the cytosol. beta-Aminopropion aldehyde:NAD+ oxidoreductase (EC 1.2.1.3), encoded by (((((ALDH1A2 or ALDH7A1) or ALDH1A1) or ALDH3A2) or ALDH1A2) or ALDH9A1) or ALDH1A2.
- NAD+ + 4-Aminobutanal + H2O → 2 H+ + 4-Aminobutanoate + NADH in the cytosol. Aminobutyraldehyde dehydrogenase (EC 1.2.1.19), encoded by ALDH9A1.
- 2-Oxoglutarate + beta-Alanine ⇌ L-Glutamate + Malonate semialdehyde in the mitochondria. _3-Aminopropanoate:2-oxoglutarate aminotransferase (m) (EC 2.6.1.19), encoded by ABAT or ABAT.

Genes: AOC3, AOC1, AOC2, ALDH1A2, ALDH7A1, ALDH1A1, ALDH3A2, ALDH9A1, ABAT